Arnold2014_WT_cold_Loopless_100220 (HAHerrmann/FluxSamplingCol0Fum2): ADN salvage
Organism: Arabidopsis thaliana
4 reactions and 10 genes.

- ATP + Adenosine → ADP + Adenosine 5-phosphate + H+, proton in the cytosol. ADN kinase (EC 2.7.1.20), encoded by ADK1 [AT3G09820] or ADK2 [AT5G03300]. Closed in the default model.
- H2O, water + Adenosine → H+, proton + Ribose + Adenine in the cytosol. ADN nucleosidase (EC 3.2.2.7), encoded by URH1 [AT2G36310].
- Adenine + 5-Phosphoribosyl 1-pyrophosphate → Diphosphate, Pyrophosphate + Adenosine 5-phosphate in the cytosol. AD PRPP-transferase (EC 2.4.2.7), encoded by 2*(APT4 [AT4G12440] or APT5 [AT5G11160] or APT3 [AT4G22570] or APT1 [AT1G27450] or APT2 [AT1G80050]).
- ATP + Ribose → H+, proton + Ribose 5-phosphate + ADP in the chloroplast. Ribokinase (EC 2.7.1.15), encoded by AT1G17160.

Genes: ADK1, ADK2, URH1, 2*, APT4, APT5, APT3, APT1, APT2, AT1G17160